Path2Models BMID000000142539: genome-scale metabolic model of Wolbachia endosymbiont of Onchocerca ochengi
Generated automatically from KEGG and MetaCyc with the SuBliMinaL Toolbox for the Path2Models project (PMID 24180668). The file also holds 470 placeholder transport steps without genes, one for each metabolite, which are not listed.

The model has 374 reactions, 883 metabolites and 185 genes. Metabolites by compartment: intracellular 426, extracellular 424, biomass 33.
The model assigns no subsystems; reactions are grouped by the KEGG pathway of their KEGG reaction, so a group may be only a fragment of its pathway. Arrows are two-way because the pipeline did not curate directions.

Subsystems (reactions, genes):
- Purine metabolism: 50, 33
- Fatty acid biosynthesis: 41, 7
- Pyrimidine metabolism: 35, 30
- Citrate cycle (TCA cycle): 22, 18
- Aminoacyl-tRNA biosynthesis: 22, 25
- Ubiquinone and other terpenoid-quinone biosynthesis: 19, 9
- One carbon pool by folate: 18, 7
- Carbon fixation in photosynthetic organisms: 17, 11
- Glycolysis / Gluconeogenesis: 16, 15
- Carbon fixation pathways in prokaryotes: 16, 24
- Arginine and proline metabolism: 16, 5
- Alanine, aspartate and glutamate metabolism: 15, 10
- Pyruvate metabolism: 14, 16
- Peptidoglycan biosynthesis: 13, 9
- Folate biosynthesis: 13, 4
- Porphyrin and chlorophyll metabolism: 12, 11
- Lysine biosynthesis: 11, 10
- Methane metabolism: 10, 11
- Cysteine and methionine metabolism: 10, 5
- Glycerophospholipid metabolism: 10, 9
- Biotin metabolism: 10, 5
- Pentose phosphate pathway: 9, 6
- Glycine, serine and threonine metabolism: 9, 8
- Glyoxylate and dicarboxylate metabolism: 9, 8
- Reactions with no subsystem: 7, 13
- Phenylalanine, tyrosine and tryptophan biosynthesis: 7, 1
- Fructose and mannose metabolism: 6, 3
- Glutathione metabolism: 6, 5
- Valine, leucine and isoleucine degradation: 5, 9
- Biosynthesis of unsaturated fatty acids: 5, 5
- D-Glutamine and D-glutamate metabolism: 5, 5
- Nitrogen metabolism: 5, 3
- Vitamin B6 metabolism: 5, 1
- Terpenoid backbone biosynthesis: 5, 4
- Inositol phosphate metabolism: 4, 2
- Propanoate metabolism: 4, 5
- Phenylalanine metabolism: 4, 1
- Selenocompound metabolism: 4, 4
- Nicotinate and nicotinamide metabolism: 4, 2
- Lipoic acid metabolism: 4, 2
- Tyrosine metabolism: 3, 1
- Amino sugar and nucleotide sugar metabolism: 3, 2
- Butanoate metabolism: 3, 9
- Lysine degradation: 2, 2
- Tropane, piperidine and pyridine alkaloid biosynthesis: 2, 1
- Isoquinoline alkaloid biosynthesis: 2, 1
- Glycerolipid metabolism: 2, 3
- Pentose and glucuronate interconversions: 1, 1
- Taurine and hypotaurine metabolism: 1, 2
- Cyanoamino acid metabolism: 1, 1
- Novobiocin biosynthesis: 1, 1
- D-Alanine metabolism: 1, 1
- Streptomycin biosynthesis: 1, 1
- beta-Alanine metabolism: 1, 1
- Riboflavin metabolism: 1, 1
- Zeatin biosynthesis: 1, 1
- Biosynthesis of ansamycins: 1, 1

Biomass reaction BIOMASS_REACTION: glycine + L-tyrosine zwitterion + L-aspartate(1-) + L-lysinium(1+) + L-threonine zwitterion + L-isoleucine zwitterion + L-leucine zwitterion + L-valine zwitterion + L-argininium(1+) + L-asparagine zwitterion + glutamate(1-) + L-glutamine zwitterion + L-proline + L-histidine zwitterion + L-alanine zwitterion + L-serine + L-cysteine zwitterion + L-methionine zwitterion + L-phenylalanine + L-tryptophan zwitterion + AMP + GMP(3-) + CMP + UMP(2-) + dAMP + dGMP(2-) + dCMP(2-) + dTMP + glycogen + ATP => ADP + phosphate + biomass